# DNA replication - Trueperella pyogenes TP8
KEGG pathway tpyo03030
Organism: Trueperella pyogenes TP8 (Prokaryotes > Bacteria > Actinomycetota > Trueperella)
Genes are placed on KEGG's reference pathway by orthology. The organism may not use every step.
Class: Genetic Information Processing > Replication and repair

Genes:
  X956_03350: DNA polymerase III subunit epsilon [K02342; EC 2.7.7.7]
  X956_06180: DNA polymerase III subunit epsilon [K02342; EC 2.7.7.7]
  X956_06235: DNA polymerase III subunit epsilon [K02342; EC 2.7.7.7]
  X956_06605: DNA polymerase III subunit alpha [K02337; EC 2.7.7.7]
  X956_01225: DNA polymerase III subunit gamma/tau [K02343; EC 2.7.7.7]
  X956_09750: DNA polymerase III subunit delta' [K02341; EC 2.7.7.7]
  X956_04855: DNA polymerase III subunit delta [K02340; EC 2.7.7.7]
  X956_00070: DNA polymerase III subunit beta [K02338; EC 2.7.7.7]
  X956_00215: DNA helicase [K02314; EC 5.6.2.3]
  X956_06545: DNA primase [K02316; EC 2.7.7.101]
  X956_07385: single-stranded DNA-binding protein [K03111]
  X956_00170: single-strand binding protein [K03111]
  rnhA (X956_10465): ribonuclease H [K03469; EC 3.1.26.4]
  X956_07100: ribonuclease HII [K03470; EC 3.1.26.4]
  X956_07625: DNA ligase [K01972; EC 6.5.1.2]
